Histidine metabolism in Saccharomyces cerevisiae S288C
Subsystem of The Consensus Genome-Scale Metabolic Model of Yeast (hongzhonglu/yeast_GEM_multi_omics_analysis), a genome-scale metabolic model of Saccharomyces cerevisiae S288C. It holds 20 reactions and 13 genes.

1. aldehyde dehydrogenase (3-aminopropanal, NAD), EC 1.2.1.3
   3-aminopropanal + H2O + NAD => beta-alanine + 2 H+ + NADH  (cytoplasm)
   Genes: HFD1 or ALD3 or ALD2

2. aldehyde dehydrogenase (acetaldehyde, NADP), EC 1.2.1.4
   acetaldehyde + H2O + NADP(+) => acetate + 2 H+ + NADPH  (cytoplasm)
   Genes: ALD6

3. aldehyde dehydrogenase (acetylaldehyde, NAD), EC 1.2.1.5
   acetaldehyde + H2O + NAD => acetate + 2 H+ + NADH  (mitochondrion)
   Genes: ALD4

4. aldehyde dehydrogenase (acetylaldehyde, NADP), EC 1.2.1.5
   acetaldehyde + H2O + NADP(+) => acetate + 2 H+ + NADPH  (mitochondrion)
   Genes: ALD5 or ALD4

5. aldehyde dehydrogenase (indole-3-acetaldehyde, NAD), EC 1.2.1.5
   H2O + indol-3-ylacetaldehyde + NAD => 2 H+ + indole-3-acetate + NADH  (mitochondrion)
   Genes: ALD4

6. aldehyde dehydrogenase (indole-3-acetaldehyde, NADP), EC 1.2.1.4
   H2O + indol-3-ylacetaldehyde + NADP(+) => 2 H+ + indole-3-acetate + NADPH  (cytoplasm)
   Genes: ALD6

7. aldehyde dehydrogenase (indole-3-acetaldehyde, NADP), EC 1.2.1.5
   H2O + indol-3-ylacetaldehyde + NADP(+) => 2 H+ + indole-3-acetate + NADPH  (mitochondrion)
   Genes: ALD5 or ALD4

8. aldehyde dehydrogenase (phenylacetaldehyde, NAD), EC 1.2.1.3
   H2O + NAD + phenylacetaldehyde => 2 H+ + NADH + phenylacetic acid  (cytoplasm)
   Genes: ALD3 or ALD2

9. Aminobutyraldehyde dehydrogenase, EC 1.2.1.5
   4-aminobutanal + H2O + NAD => gamma-aminobutyrate + 2 H+ + NADH  (mitochondrion)
   Genes: ALD4

10. ATP phosphoribosyltransferase, EC 2.4.2.17
   ATP + PRPP => 5-phosphoribosyl-ATP + diphosphate  (cytoplasm)
   Genes: HIS1

11. phosphoribosyl-ATP pyrophosphatase, EC 1.1.1.23, 3.5.4.19, 3.6.1.31
   5-phosphoribosyl-ATP + H2O => 1-(5-phosphoribosyl)-5'-AMP + diphosphate + H+  (cytoplasm)
   Genes: HIS4

12. phosphoribosyl-AMP cyclohydrolase, EC 1.1.1.23, 3.5.4.19, 3.6.1.31
   1-(5-phosphoribosyl)-5'-AMP + H2O => 1-(5-phospho-D-ribosyl)-5-[(5-phospho-D-ribosylamino)methylideneamino]imidazole-4-carboxamide  (cytoplasm)
   Genes: HIS4

13. 1-(5-phosphoribosyl)-5-[(5-phosphoribosylamino)methylideneamino)imidazole-4-carboxamide isomerase, EC 5.3.1.16
   1-(5-phospho-D-ribosyl)-5-[(5-phospho-D-ribosylamino)methylideneamino]imidazole-4-carboxamide => 5-[(5-phospho-1-deoxy-D-ribulos-1-ylamino)methylideneamino]-1-(5-phospho-D-ribosyl)imidazole-4-carboxamide  (cytoplasm)
   Genes: HIS6

14. Imidazole-glycerol-3-phosphate synthase, EC 2.4.2.-, 4.1.3.-
   5-[(5-phospho-1-deoxy-D-ribulos-1-ylamino)methylideneamino]-1-(5-phospho-D-ribosyl)imidazole-4-carboxamide + L-glutamine => AICAR + D-erythro-1-(imidazol-4-yl)glycerol 3-phosphate + H+ + L-glutamate  (cytoplasm)
   Genes: HIS7

15. imidazoleglycerol-phosphate dehydratase, EC 4.2.1.19
   D-erythro-1-(imidazol-4-yl)glycerol 3-phosphate => 3-(imidazol-4-yl)-2-oxopropyl dihydrogen phosphate + H2O  (cytoplasm)
   Genes: HIS3

16. histidinol-phosphate transaminase, EC 2.6.1.9
   3-(imidazol-4-yl)-2-oxopropyl dihydrogen phosphate + L-glutamate => 2-oxoglutarate + L-histidinol phosphate  (cytoplasm)
   Genes: HIS5

17. histidinol-phosphatase, EC 3.1.3.15
   H2O + L-histidinol phosphate => L-histidinol + phosphate  (cytoplasm)
   Genes: HIS2

18. histidinol dehydrogenase, EC 1.1.1.23, 3.5.4.19, 3.6.1.31
   H2O + L-histidinol + 2 NAD => 3 H+ + L-histidine + 2 NADH  (cytoplasm)
   Genes: HIS4

19. acetaldehyde dehydrogenase, EC 1.2.1.3
   acetaldehyde + H2O + NAD => acetate + H+ + NADH  (cytoplasm)
   Genes: HFD1 or ALD2 or ALD5 or ALD4

20. raffinose invertase, EC 5.3.1.16
   raffinose => D-fructose + melibiose  (extracellular)
   Genes: HIS6